testNP (npalominos/unidad-de-investigacion-1): Reactions with no subsystem
Organism: Pseudomonas syringae
100 reactions and 33 genes.

1. 3 oxoadipate MFS transporter (3OXOADPt_pp_)
   ⇌

2. 3 4 dihidroxy benzoate reversible trasporter via proton symport (3_4DHBZ1t_pp_)
   ⇌

3. acetyl CoA carboxylase reversible reaction (ACCOACr)
   ADP + H + Malonyl_CoA + Phosphate ⇌ Acetyl_CoA + ATP + Bicarbonate  (cytosol)

4. acetyl CoA synthetase reversible (ACSr)
   Acetyl_CoA + AMP + Diphosphate ⇌ Acetate + ATP + Coenzyme_A  (cytosol)
   Genes: PSPTO_1825

5. aldehyde dehydrogenase acetaldehyde NAD (ALDD2xr)
   Acetate + H + Nicotinamide adenine dinucleotide reduced ⇌ Acetaldehyde + H2O + NAD+  (cytosol)

6. alcohol dehydrogenase forward rxn ethanol acetaldehyde (ALCDkt), EC 1.1.1.1, 1.1.99.8
   Acetaldehyde + Reduced pyrroloquinoline quinone → Ethanol + Pyrroloquinoline_quinone  (cytosol)

7. L allo Threonine Aldolase (THRA2r)
   Acetaldehyde + Glycine ⇌ L Allo threonine  (cytosol)

8. cysteine synthase S sulfo L cysteine (CYSS2)
   Acetate + S Sulfo L cysteine → O Acetyl L serine + Thiosulfate  (cytosol)
   Genes: PSPTO_1692

9. O Acetyl L homoserine acetate lyase adding methanethiol (METACH)
   Acetate + H + L_Homocysteine ⇌ O Acetyl L homoserine + Hydrogen_sulfide  (cytosol)

10. oxoglutarate dehydrogenase dihydrolipoamide S succinyltransferase reversible (AKGDbr)
   Dihydrolipoamide + Succinyl_CoA ⇌ Coenzyme_A + S_Succinyldihydrolipoamide  (cytosol)

11. 4-hydroxybenzoyl-CoA hydrolase (4HBCoA)
   4_Hydroxybenzoate + Coenzyme_A + H → 4-hydroxybenzoyl-CoA + H2O  (cytosol)

12. 3 ketoacyl CoA thiolase (KAT2)
   Acetyl_CoA + Butanoyl_CoA → 3 Oxohexanoyl CoA + Coenzyme_A  (cytosol)

13. 3 ketoacyl CoA thiolase (KAT3)
   Acetyl_CoA + Hexanoyl CoA n C60CoA → 3 Oxooctanoyl CoA + Coenzyme_A  (cytosol)

14. 3 ketoacyl CoA thiolase (KAT4)
   Acetyl_CoA + Octanoyl CoA n C80CoA → 3 Oxodecanoyl CoA + Coenzyme_A  (cytosol)

15. 3 ketoacyl CoA thiolase (KAT5)
   Acetyl_CoA + Decanoyl CoA n C100CoA → 3 Oxododecanoyl CoA + Coenzyme_A  (cytosol)

16. 3 ketoacyl CoA thiolase (KAT6)
   Acetyl_CoA + Dodecanoyl CoA n C120CoA → 3 Oxotetradecanoyl CoA + Coenzyme_A  (cytosol)

17. 3 ketoacyl CoA thiolase (KAT7)
   Acetyl_CoA + Tetradecanoyl CoA n C140CoA → 3 Oxohexadecanoyl CoA + Coenzyme_A  (cytosol)

18. carboxylic acid dissociation (H2CO3D2)
   carbonic_acid ⇌ H + Bicarbonate  (cytosol)

19. acetate transport in via proton symport (ACt2pp)
   →

20. ATP phosphoribosyltransferase reversible (ATPPRTr)
   Diphosphate + 1 5 Phosphoribosyl ATP ⇌ ATP + 5 Phospho alpha D ribose 1 diphosphate  (cytosol)
   Genes: PSPTO_4439

21. Choline sulfate transport difusion (CHOLS_ex_)
   ⇌

22. dihydoorotic acid dehydrogenase (DHORD)
   Hydrogen_peroxide + Orotate ⇌ S Dihydroorotate + O2  (cytosol)

23. 3 dehydroquinate dehydratase (DHQD)
   3_Dehydroshikimate + H2O ⇌ 3_Dehydroquinate  (cytosol)

24. glutathione oxidoreductase (GTHO)
   Reduced_glutathione + NADP+ → Oxidized_glutathione + H + Nicotinamide adenine dinucleotide phosphate reduced  (cytosol)
   Genes: PSPTO_3112 or PSPTO_4254

25. guanosine 5 triphosphate 3 diphosphate diphosphatase (GTPDPDPr)
   H + Phosphate + Guanosine 3 5 bis diphosphate ⇌ Guanosine 3 diphosphate 5 triphosphate + H2O  (cytosol)

26. 1 5 phosphoribosyl 5 5 phosphoribosylamino methylideneamino imidazole 4 carboxamide isomerase irreversible (PRMICIi)
   5 5 phospho 1 deoxyribulos 1 ylamino methylideneamino 1 5 phosphoribosyl imidazole 4 carboxamide → 1 5 Phosphoribosyl 5 5 phosphoribosylamino methylideneaminoimidazole 4 carboxamide  (cytosol)
   Genes: PSPTO_5335

27. phosphoserine transaminase reversible (PSERTr)
   2_Oxoglutarate + O Phospho L serine ⇌ 3_Phosphohydroxypyruvate + L_Glutamate  (cytosol)

28. glutamine amidotransferase (GADT)
   4 amino 4 deoxychorismate + L_Glutamate → chorismate + L_Glutamine  (cytosol)
   Genes: PSPTO_2282

29. Quinate transport via diffusion extracellular to periplasm (QUINtex)
   ⇌

30. ribokinase reversible (RBKr)
   ADP + H + alpha D Ribose 5 phosphate ⇌ ATP + D_Ribose  (cytosol)

31. L serine deaminase rev (SERD_Lr)
   Ammonium + Pyruvate ⇌ L_Serine  (cytosol)

32. tryptophan synthase indoleglycerol phosphate (TRPS1r)
   Glyceraldehyde 3 phosphate + H2O + L_Tryptophan ⇌ C 3 Indolyl glycerol 3 phosphate + L_Serine  (cytosol)

33. 4 hydroxy benzoate reversible transport via proton symport periplasm (UHBZ1t_pp_)
   ⇌

34. Biomass of F1 (BIOMASS_F1)
   ADP [cytosol] + H [cytosol] + Phosphate [cytosol] + Diphosphate [cytosol] → 5_Methyltetrahydrofolate [cytosol] + Acetyl_CoA [cytosol] + L_Alanine [cytosol] + AMP [cytosol] + L_Arginine [cytosol] + L_Asparagine [cytosol] + L_Aspartate [cytosol] + ATP [cytosol] + cardiolipin tetrahexadecanoyl n C160 [periplasm] + cardiolipin tetrahexadec 9 enoyl n C161 [periplasm] + cardiolipin tetraoctadecanoyl n C180 [periplasm] + cardiolipin tetraoctadec 11 enoyl n C181 [periplasm] + Coenzyme_A [cytosol] + CTP [cytosol] + L_Cysteine [cytosol] + dATP [cytosol] + dCTP [cytosol] + dGTP [cytosol] + dTTP [cytosol] + FAD [cytosol] + L_Glutamine [cytosol] + L_Glutamate [cytosol] + Glycine [cytosol] + GTP [cytosol] + H2O [cytosol] + Heme_O [cytosol] + L_Histidine [cytosol] + L_Isoleucine [cytosol] + L_Leucine [cytosol] + L_Lysine [cytosol] + L_Methionine [cytosol] + NAD+ [cytosol] + Nicotinamide adenine dinucleotide reduced [cytosol] + NADP+ [cytosol] + Nicotinamide adenine dinucleotide phosphate reduced [cytosol] + phosphatidylethanolamine dihexadecanoyl n C160 [cytosol] + phosphatidylethanolamine dihexadec 9enoyl n C161 [cytosol] + phosphatidylethanolamine dioctadecanoyl n C180 [cytosol] + phosphatidylethanolamine dioctadec 11 enoyl n C181 [cytosol] + Peptidoglycan subunit of P.putida KT2440 [cytosol] + Phosphatidylglycerol dihexadecanoyl n C160 [periplasm] + Phosphatidylglycerol dihexadec 9 enoyl n C161 [cytosol] + Phosphatidylglycerol dioctadecanoyl n C180 [periplasm] + Phosphatidylglycerol dioctadec 11 enoyl n C181 [cytosol] + L_Phenylalanine [cytosol] + L_Proline [cytosol] + Putrescine [cytosol] + L_Serine [cytosol] + Siroheme [cytosol] + Succinyl_CoA [cytosol] + L_Threonine [cytosol] + L_Tryptophan [cytosol] + L_Tyrosine [cytosol] + UDPglucose [cytosol] + UTP [cytosol] + L_Valine [cytosol]

35. cystathionine gamma lyase (CYSTGLr)
   2_Oxobutanoate + L_Cysteine + Ammonium → L_Cystathionine + H2O  (cytosol)

36. 5 methyltetrahydropteroyltriglutamate homocysteine S methyltransferase (MTHPTGHMr)
   L_Methionine + Tetrahydropteroyltri L glutamate ⇌ 5 Methyltetrahydropteroyltri L glutamate + L_Homocysteine  (cytosol)

37. L-glutamate 5-semialdehyde dehydratase. reversible (G5SADr)
   1 Pyrroline 5 carboxylate + H + H2O ⇌ L Glutamate 5 semialdehyde  (cytosol)

38. phenylacetate transport via periplasm to cytosol (phenylacetate_pp)
   ⇌

39. phenylacetate transport via diffusion extracellular to periplasm (phenylacetatetex)
   ⇌

40. phenylacetate degradation (ODSC)
   H + Nicotinamide adenine dinucleotide phosphate reduced + 3-oxo-5,6-didehydrosuberyl-CoA → H2O + NADP+ + 3-oxo-5,6-didehydrosuberyl-CoA semialdehyde  (cytosol)

41. oxepin-CoA hydrolase (ODHSA)
   3-oxo-5,6-didehydrosuberyl-CoA semialdehyde → H2O + 2-oxepin-2(3H)-ylideneacetyl-CoA  (cytosol)

42. 2-(1.2-epoxy-1.2-dihydrophenyl)acetyl-CoA isomerase (OYACO)
   2-oxepin-2(3H)-ylideneacetyl-CoA → 2-(1,2-epoxy-1,2-dihydrophenyl)acety-CoA  (cytosol)

43. phenylacetyl-CoA 1.2-epoxidase (PACE)
   2-(1,2-epoxy-1,2-dihydrophenyl)acety-CoA + H2O + NADP+ → H + Nicotinamide adenine dinucleotide phosphate reduced + O2 + phenylacetyl-Coa  (cytosol)

44. 3-hydroxyacyl-CoA dehydrogenase (HACOAD)
   H + Nicotinamide adenine dinucleotide reduced + 3 Oxoadipyl CoA → 3S 3 Hydroxyadipyl CoA + NAD+  (cytosol)

45. enoyl-CoA hydratase : PSPTO_2065 (ECOAH)
   3S 3 Hydroxyadipyl CoA → 2,3-didehydroadipyl-CoA + H2O  (cytosol)

46. rhamnosyltransferase chain A (RhlA)
   acyl carrier protein + H → 3R 3 Hydroxyacyl acyl carrier protein + H2O  (cytosol)

47. Rhamnisol transferase (Rhamt)
   dTDP + H + mono-rhamnolipid → dTDP-?-L-rhamnose  (cytosol)

48. dTDP-4-dehydrorhamnose reductase (DHRH)
   NADP+ + dTDP-?-L-rhamnose → H + Nicotinamide adenine dinucleotide phosphate reduced + dTDP-4-dehydro-?-L-rhamnose  (cytosol)

49. dTDP-4-dehydrorhamnose 3.5-epimerase (DHR)
   dTDP-4-dehydro-?-L-rhamnose → dTDP-4-dehydro-6-deoxy-?-D-glucopyranose  (cytosol)
   Genes: PSPTO_1077 or PSPTO_5397

50. dTDP-glucose 4.6-dehydratase (G4D)
   H2O + dTDP-4-dehydro-6-deoxy-?-D-glucopyranose → dTDP-?-D-glucose  (cytosol)
   Genes: PSPTO_1081 or PSPTO_5396

51. rhamnolip transport via periplasm to cytosol (rhamnolip_pp)
   ⇌

52. rhamnolip transport via diffusion extracellular to periplasm (rhamnoliptex)
   ⇌

53. isochorismate synthase (ICS)
   → chorismate  (cytosol)
   Genes: PSPTO_2595

54. 2.3-dihydro-2.3-dihydroxybenzoate dehydrogenase (2DHD)
   2,3-Dihydroxybenzoate + H + Nicotinamide adenine dinucleotide reduced → 2,3-Dihydro-2,3-dihydroxybenzoate + NAD+  (cytosol)

55. isochorismatase (ICHB)
   2,3-Dihydro-2,3-dihydroxybenzoate + Pyruvate → H2O  (cytosol)

56. NAD(P)+ transhydrogenase (NT1)
   Nicotinamide adenine dinucleotide reduced + NADP+ ⇌ NAD+ + Nicotinamide adenine dinucleotide phosphate reduced  (cytosol)
   Genes: PSPTO_2106 or PSPTO_5464

57. nitrite transport via periplasm to cytosol (NO3tpp)
   ⇌

58. nitrite reductase [NAD(P)H] (NRDN)
   H2O + NADP+ + Ammonium → H + Nicotinamide adenine dinucleotide phosphate reduced + Nitrite  (cytosol)
   Genes: PSPTO_3262 or PSPTO_3263

59. glycogen phosphorylase (GLYPL)
   D Glucose 1 phosphate + maltotriose → Glycogen + Phosphate  (cytosol)
   Genes: PSPTO_5165

60. 1.4-?-glucan branching enzyme (14GBE)
   Glycogen → 1,4-alpha-D-glucan  (cytosol)
   Genes: PSPTO_2762

61. oligosaccharide-transporting ATPase (ALGNt)
   ADP + H + Phosphate → ATP + H2O  (cytosol)

62. alginate_tt (ALGNout)
   →

63. 2-dehydro-3-deoxygluconokinase : kdgK (DH3DGK)
   2 Dehydro 3 deoxy D gluconate 6 phosphate + ADP + H → 2-dehydro-3-deoxy-D-gluconate + ATP  (cytosol)

64. mannonate dehydratase (MANND)
   2-dehydro-3-deoxy-D-gluconate + H2O → D-mannonate  (cytosol)

65. mannose-6-phosphate isomerase (M6PI)
   D Fructose 6 phosphate ⇌ D-Mannose 6-phosphate  (cytosol)
   Genes: Pspto_1232 or Pspto_3530

66. phosphomannomutase (PPMM)
   D-Mannose 6-phosphate ⇌ D-Mannose 1-phosphate  (cytosol)
   Genes: Pspto_0083

67. GDP-mannose 4.6-dehydratase (GM4D)
   GDP-4-dehydro-6-deoxy-D-mannose + H2O → GDP-D-mannose  (cytosol)
   Genes: Pspto_1005

68. mannose-1-phosphate guanylyltransferase (MM1PGT)
   GDP-D-mannose + Diphosphate → GTP + H + D-Mannose 1-phosphate  (cytosol)
   Genes: Pspto_3530

69. mannuron synthase (MANNS)
   GDP + H + mannuronate → GDP-D--mannurate  (cytosol)
   Genes: Pspto_1241

70. GDP-mannose dehydrogenase (GMAD)
   GDP-D--mannurate + H + Nicotinamide adenine dinucleotide reduced → GDP-D-mannose + H2O + NAD+  (cytosol)
   Genes: Pspto_1243

71. Fruct transport via diffusion extracellular to periplasm (FRUCTtex)
   ⇌

72. Fructo transport via periplasm to cytosol (FRUCTtpp)
   ⇌

73. 4-hydroxyphenylacetaldehyde dehydrogenase (4HPad)
   H + Nicotinamide adenine dinucleotide reduced → 4hydroxyphenyl_acetaldehyde + H2O + NAD+  (cytosol)

74. amine oxidase (4Hacet)
   4hydroxyphenyl_acetaldehyde + Hydrogen_peroxide + Ammonium → H2O + O2  (cytosol)

75. 4-hydroxyphenylacetate 3-monooxygenase (4HPa3m)
   FAD + H + H2O → FADH2 + O2  (cytosol)

76. L-ascorbate biosynthesis V (ALLG)
   Aldehydo-L-galactonate ⇌ D-galactopyranuronate  (cytosol)

77. L-ascorbate biosynthesis V (GPT)
   D-galactopyranuronate + Phosphate → galacturonate 1-phosphate + H2O  (cytosol)

78. L-ascorbate biosynthesis V (GAL1P)
   galacturonate 1-phosphate → UDP-?-D-galacturonate  (cytosol)

79. UDP-glucuronate 4-epimerase (UDPglu)
   UDP-?-D-galacturonate → UDP-?-D-glucuronate  (cytosol)
   Genes: Pspto_5586

80. UDP-glucose 6-dehydrogenase (UDPg6d)
   H + Nicotinamide adenine dinucleotide reduced + UDP-?-D-glucuronate → H2O + NAD+ + UDPglucose  (cytosol)
   Genes: Pspto_2891 or Pspto_5585

81. L-ascorbate biosynthesis V (ADG)
   aldehydo-D-galacturonate ⇌ D-galactopyranuronate  (cytosol)

82. D-galacturonate reductase (GTR)
   NAD+ ⇌ aldehydo-D-galacturonate + H + Nicotinamide adenine dinucleotide phosphate reduced  (cytosol)

83. L-ascorbate biosynthesis V (G14L)
   H2O → H  (cytosol)

84. Ascorbate synthesis (ASC)
   L-ascorbate + H + Hydrogen_peroxide → L-galactono-1,4-lactone + O2  (cytosol)

85. 3 oxoadipate transport e (3OXOADPt_ex_)
   ⇌

86. iron II transport (FE2t1)
   ⇌

87. p-Cymene transport extracellular (CYMtex)
   ⇌

88. p-Cymene transport periplasm (CYMtpp)
   ⇌

89. Benzene transport extracellular (BZNEtex)
   ⇌

90. Benzene transport periplasm (BZNEtpp)
   ⇌

91. Ethyl benzene transport extracellular (EBZNEtex)
   ⇌

92. Ethyl benzene transport periplasm (EBZNEtpp)
   ⇌

93. Cumate transport extracellular (CUMtex)
   ⇌

94. Cumate transport periplasm (CUMEtpp)
   ⇌

95. 2-dehydro-3-deoxy-6-phosphogalactonate aldolase (EDA2)
   Glyceraldehyde 3 phosphate + Pyruvate → 2-dehydro-3-deoxy-D-galactonate 6-phosphate  (cytosol)
   Genes: Pspto_2178

96. 2-dehydro-3-deoxygalactonokinase (DGALP)
   ADP + 2-dehydro-3-deoxy-D-galactonate 6-phosphate + H → ATP + 2-dehydro-3-deoxy-D-galactonate  (cytosol)
   Genes: Pspto_2177

97. galactonate dehydratase (D3DGAL)
   2-dehydro-3-deoxy-D-galactonate + H2O → D-galactonate  (cytosol)
   Genes: Pspto_2179

98. galactose degradation II (GALT)
   D-galactonate + H → D-galactono-1,4-lactone + H2O  (cytosol)
   Genes: none (spontaneous)

99. isochorismate lyase (ICHL)
   Pyruvate → chorismate  (cytosol)
   Genes: PSPTO_2596

100. B-esterase (BEST)
   H + methanol → H2O + salicylate methyl ester  (cytosol)
   Genes: PSPTO_4119 or PSPTO_1254

Genes: PSPTO_1825, PSPTO_4439, PSPTO_1692, PSPTO_3112, PSPTO_4254, PSPTO_5335, PSPTO_1081, PSPTO_5396, PSPTO_1077, PSPTO_5397, PSPTO_2595, PSPTO_2282, PSPTO_2106, PSPTO_5464, PSPTO_3262, PSPTO_3263, PSPTO_5165, PSPTO_2762, Pspto_1232, Pspto_3530, Pspto_0083, Pspto_1005, Pspto_1243, Pspto_1241, Pspto_5586, Pspto_2891, Pspto_5585, Pspto_2179, Pspto_2177, Pspto_2178, PSPTO_2596, PSPTO_4119, PSPTO_1254